Organism: Selenomonas ruminantium AC2024
Category: Metabolite Pathway / Metabolic
Propagated by homology from SMP0000903

Description:
The degradation of galactose, also known as Leloir pathway, requires 3 main enzymes once Beta-D-galactose has been converted to galactose through an Aldose-1-epimerase. These are: galactokinase , galactose-1-phosphate uridylyltransferase and UDP-glucose 4-epimerase. Beta-D-galactose can be uptaken from the environment through a galactose proton symporter. It can also be produced by lactose degradation involving a lactose permease to uptake lactose from the environment and a beta-galactosidase to turn lactose into Beta-D-galactose. Galactose is degraded through the following process: Beta-D-galactose is introduced into the cytoplasm through a galactose proton symporter, or it can be synthesized from an alpha lactose that is introduced into the cytoplasm through a lactose permease. Alpha lactose interacts with water through a beta-galactosidase resulting in a beta-D-glucose and beta-D-galactose. Beta-D-galactose is isomerized into D-galactose. D-Galactose undergoes phosphorylation through a galactokinase, hence producing galactose 1 phosphate. On the other side of the pathway, a gluose-1-phosphate (product of the interaction of alpha-D-glucose 6-phosphate with a phosphoglucomutase resulting in a alpha-D-glucose-1-phosphate, an isomer of Glucose 1-phosphate, or an isomer of Beta-D-glucose 1-phosphate) interacts with UTP and a hydrogen ion in order to produce a uridine diphosphate glucose. This is followed by the interaction of galactose-1-phosphate with an established amount of uridine diphosphate glucose through a galactose-1-phosphate uridylyltransferase, which in turn output a glucose-1-phosphate and a uridine diphosphate galactose. The glucose -1-phosphate is transformed into a uridine diphosphate glucose through UTP--glucose-1-phosphate uridylyltransferase. The product, uridine diphosphate glucose, can undergo a reversible reaction in which it can be turned into uridine diphosphategalactose through an UDP-glucose 4-epimerase, and so the cycle can keep going as long as more lactose or galactose is imported into the cell.

Pathway: Galactose Degradation/Leloir Pathway (SMP0430679)